One subsystem of 1163739.3 (emmamglass/PATHGENN), a genome-scale metabolic model of Helicobacter pylori Shi417: 9 reactions and 6 genes.
The model file names no subsystems; reactions are grouped by the subsystem or pathway that their identifiers have in BiGG, VMH, KEGG or MetaCyc, so a group may be only a fragment of its pathway.
The model names genes by KEGG entries, such as hps:HPSH_02795. These are probably homologs, not this organism's own genes.

1. 3,4-Dihydroxy-2-butanone 4-phosphate synthase, EC 4.1.99.12
   D-Ribulose5-phosphate => Formate + 3-4-dihydroxy-2-butanone4-phosphate + H+  (cytosol)
   Genes: hps:HPSH_02795

2. 5-amino-6-(D-ribitylamino)uracil butanedionetransferase, EC 2.5.1.78
   4--1-D-Ribitylamino-5-aminouracil + 3-4-dihydroxy-2-butanone4-phosphate => 6-7-Dimethyl-8--1-D-ribityllumazine + 2 H2O + Phosphate + H+  (cytosol)
   Genes: hhr:HPSH417_00010

3. 6,7-Dimethyl-8-(1-D-ribityl)lumazine:6,7-dimethyl-8-(1-D-ribityl), EC 2.5.1.9
   H+ + 2 6-7-Dimethyl-8--1-D-ribityllumazine => Riboflavin + 4--1-D-Ribitylamino-5-aminouracil  (cytosol)
   Genes: hhr:HPSH417_07985

4. ATP:riboflavin 5'-phosphotransferase, EC 2.7.1.26
   ATP + Riboflavin <=> ADP + FMN  (cytosol)
   Genes: hhq:HPSH169_01985

5. ATP:FMN adenylyltransferase, EC 2.7.7.2
   ATP + FMN => PPi + FAD  (cytosol)
   Genes: hhq:HPSH169_01985

6. GTP 7,8-8,9-dihydrolase (diphosphate-forming), EC 3.5.4.25
   3 H2O + GTP => 2,5-Diamino-6-(5'-phosphoribosylamino)-4-pyrimidineone + PPi + Formate + 3 H+  (cytosol)
   Genes: hps:HPSH_02795 or hhq:HPSH169_04115

7. 2,5-Diamino-6-hydroxy-4-(5-phosphoribosylamino)-pyrimidine 2-aminohydrolase, EC 3.5.4.26
   H2O + H+ + 2,5-Diamino-6-(5'-phosphoribosylamino)-4-pyrimidineone => 5-Amino-6--5-phosphoribosylaminouracil + NH3  (cytosol)
   Genes: hhq:HPSH169_07415

8. 5-Amino-6-(5-Phosphoribitylamino)Uracil:Nadp+ 1'-Oxidoreductase, EC 1.1.1.193
   5-Amino-6--5-phosphoribitylaminouracil + NADP <=> NADPH + H+ + 5-Amino-6--5-phosphoribosylaminouracil  (cytosol)
   Genes: hhq:HPSH169_07415

9. pyrimidine phosphatase, EC 3.1.3.-, 3.1.3.104
   H2O + 5-Amino-6--5-phosphoribitylaminouracil => Phosphate + 4--1-D-Ribitylamino-5-aminouracil  (cytosol)

Subsystem: Riboflavin metabolism